Bacteroides sp. 20_3 (cgj-tang/MAMBO_MCMC_run): Pentose phosphate pathway
Organism: Bacteroides sp.
16 reactions and 20 genes.
The model file names no subsystems; reactions are grouped by the subsystem or pathway that their identifiers have in BiGG, VMH, KEGG or MetaCyc, so a group may be only a fragment of its pathway.

- 2-deoxy-D-ribose 5-phosphate(2-) ⇌ acetaldehyde + Glyceraldehyde 3-phosphate in the cytosol. 2-Deoxy-D-ribose-5-phosphate acetaldehyde-lyase (EC 4.1.2.4), encoded by 0000000.0.peg.4214 [g249].
- 2-Dehydro-3-deoxy-D-gluconate 6-phosphate ⇌ Glyceraldehyde 3-phosphate + pyruvate in the cytosol. 2-dehydro-3-deoxy-D-gluconate-6-phosphate (EC 4.1.2.14), encoded by 469591.4.peg.4793 [g260].
- Glyceraldehyde 3-phosphate + Sedoheptulose 7-phosphate ⇌ D-Erythrose 4-phosphate + D-Fructose 6-phosphate in the cytosol. transaldolase (EC 2.2.1.2), encoded by 469591.4.peg.4235 [g655].
- Sedoheptulose 1,7-bisphosphate ⇌ Dihydroxyacetone phosphate + D-Erythrose 4-phosphate in the cytosol. Sedoheptulose 1,7-bisphosphate D-glyceraldehyde-3-phosphate-lyase (EC 4.1.2.13), encoded by 0000000.0.peg.1890 [g279] or 0000000.0.peg.2210 [g280] or 0000000.0.peg.567 [g281].
- D-Erythrose 4-phosphate + D-xylulose 5-phosphate(2-) ⇌ D-Fructose 6-phosphate + Glyceraldehyde 3-phosphate in the cytosol. transketolase (EC 2.2.1.1), encoded by 469591.4.peg.1629 [g681].
- alpha-D-Ribose 5-phosphate + D-xylulose 5-phosphate(2-) ⇌ Glyceraldehyde 3-phosphate + Sedoheptulose 7-phosphate in the cytosol. transketolase (EC 2.2.1.1), encoded by 469591.4.peg.1629 [g681].
- ATP + Sedoheptulose 7-phosphate → ADP + H+ + Sedoheptulose 1,7-bisphosphate in the cytosol. ATPSedoheptulose 7-phosphate 1-phosphotransferase (EC 2.7.1.11), encoded by 0000000.0.peg.4777 [g542] or 0000000.0.peg.563 [g543] or 0000000.0.peg.836 [g544].
- Gluconolactone + H2O ⇌ D-gluconate + H+ in the cytosol. D-Glucono-1,5-lactone lactonohydrolase (EC 3.1.1.17), encoded by 469591.4.peg.216 [g298].
- D-Glucose 6-phosphate + NADP+ ⇌ 6-phospho-D-glucono-1,5-lactone + H+ + NADPH in the cytosol. glucose 6-phosphate dehydrogenase (EC 1.1.1.49), encoded by 469591.4.peg.3143 [g307].
- beta-D-glucose 6-phosphate + NADP+ ⇌ 6-phospho-D-glucono-1,5-lactone + H+ + NADPH in the cytosol. beta-D-Glucose-6-phosphateNADP+ 1-oxoreductase (EC 1.1.1.49), encoded by 469591.4.peg.3143 [g307].
- 6-phospho-D-glucono-1,5-lactone + H2O → 6-Phospho-D-gluconate + H+ in the cytosol. 6-phosphogluconolactonase (EC 3.1.1.31), encoded by 469591.4.peg.3142 [g552].
- 6-Phospho-D-gluconate + NADP+ → CO2 + NADPH + D-ribulose 5-phosphate(2-) in the cytosol. phosphogluconate dehydrogenase (EC 1.1.1.44), encoded by 469591.4.peg.3144 [g366].
- D-ribulose 5-phosphate(2-) ⇌ D-xylulose 5-phosphate(2-) in the cytosol. ribulose 5-phosphate 3-epimerase (EC 5.1.3.1), encoded by 0000000.0.peg.1596 [g623].
- alpha-D-Ribose 5-phosphate ⇌ D-ribulose 5-phosphate(2-) in the cytosol. ribose-5-phosphate isomerase (EC 5.3.1.6), encoded by 469591.4.peg.1628 [g624] or 469591.4.peg.3993 [g625].
- D-Glucose 6-phosphate ⇌ beta-D-glucose 6-phosphate in the cytosol. alpha-D-Glucose 6-phosphate ketol-isomerase (EC 5.3.1.9), encoded by 0000000.0.peg.1064 [g310] or 0000000.0.peg.4833 [g311].
- ATP + D-ribulose → ADP + H+ + D-ribulose 5-phosphate(2-) in the cytosol. D-ribulokinase (EC 2.7.1.47), encoded by 0000000.0.peg.3278 [g614].

Genes: 0000000.0.peg.4214, 469591.4.peg.4793, 0000000.0.peg.1890, 0000000.0.peg.2210, 0000000.0.peg.567, 469591.4.peg.216, 469591.4.peg.3143, 0000000.0.peg.1064, 0000000.0.peg.4833, 469591.4.peg.3144, 0000000.0.peg.4777, 0000000.0.peg.563, 0000000.0.peg.836, 469591.4.peg.3142, 0000000.0.peg.3278, 0000000.0.peg.1596, 469591.4.peg.1628, 469591.4.peg.3993, 469591.4.peg.4235, 469591.4.peg.1629